AGORA2 Escherichia coli KTE141: Drug metabolism
Organism: Escherichia coli KTE141
182 reactions and 4 genes.

reaction | equation | compartment | EC | gene rule | PMID
1-hydroxy S-ibuprofen beta-glucuronidase | 1-hydroxy S-ibuprofen-glucuronide + H2O => 1-hydroxy S-ibuprofen + D-glucuronate + H+ | cytosol | - | 1182721.3.2137_56.peg | -
1-OH-midazolam-glucuronide beta-glucuronidase | 1-OH-midazolam-glucuronide + H2O => 1-OH-midazolam + D-glucuronate | cytosol | - | 1182721.3.2137_56.peg | -
2-hydroxy-atorvastatin-acyl-glucuronide beta-glucuronidase | 2-hydroxy-atorvastatin-acyl-glucuronide + H2O => 2-hydroxy-atorvastatin-acid / ortho-hydroxy-atorvastatin acid + D-glucuronate + H+ | cytosol | - | 1182721.3.2137_56.peg | -
2-hydroxy-atorvastatin-lactone-glucuronide beta-glucuronidase | 2-hydroxy-atorvastatin-lactone-glucuronide + H2O => 2-hydroxy-atorvastatin-lactone / ortho-hydroxy-atorvastatin lactone + D-glucuronate | cytosol | - | 1182721.3.2137_56.peg | -
2-hydroxy-S-ibuprofen beta-glucuronidase | 2-hydroxy S-ibuprofen-glucuronide + H2O => 2-hydroxy-S-ibuprofen + D-glucuronate + H+ | cytosol | - | 1182721.3.2137_56.peg | -
2-Hydroxy Carbamazepine Glucuronide beta-glucuronidase | 2-Hydroxy Carbamazepine Glucuronide + H2O => 2-Hydroxycarbamazepine + D-glucuronate | cytosol | - | 1182721.3.2137_56.peg | -
2-Hydroxymetronidazole Glucuronide beta-glucuronidase | 2-Hydroxymetronidazole Glucuronide + H2O => 2-Hydroxymetronidazole + D-glucuronate | cytosol | - | 1182721.3.2137_56.peg | -
3-hydroxy S-ibuprofen beta-glucuronidase | 3-hydroxy S-ibuprofen-glucuronide + H2O => 3-hydroxy S-ibuprofen + D-glucuronate + H+ | cytosol | - | 1182721.3.2137_56.peg | -
3-Hydroxy Carbamazepine Glucuronide beta-glucuronidase | 3-Hydroxy Carbamazepine Glucuronide + H2O => 3-Hydroxycarbamazepine + D-glucuronate | cytosol | - | 1182721.3.2137_56.peg | -
3-Hydroxydesloratadine Glucuronide beta-glucuronidase | 3-Hydroxydesloratadine Glucuronide + H2O => 3-Hydroxydesloratadine + D-glucuronate | cytosol | - | 1182721.3.2137_56.peg | -
3-Hydroxy N-Desethylamiodarone Glucuronide (3-Hydroxy_MDEA_Glc) (M15) beta-glucuronidase | 3-Hydroxy N-Desethylamiodarone Glucuronide (3-Hydroxy_MDEA_Glc) (M15) + H2O => 3-Hydroxy N-Desethylamiodarone (3-Hydroxy_MDEA) (M8) + D-glucuronate | cytosol | - | 1182721.3.2137_56.peg | -
3-Hydroxymorphinan O-Glucuronide beta-glucuronidase | 3-Hydroxymorphinan O-Glucuronide + H2O => 3-Hydroxymorphinan + D-glucuronate | cytosol | - | 1182721.3.2137_56.peg | -
4-Dehydroxytempol 1-O-Glucuronide beta-glucuronidase | 4-Dehydroxytempol 1-O-Glucuronide + H2O => 4-Dehydroxytempol + D-glucuronate + H+ | cytosol | - | 1182721.3.2137_56.peg | -
4-OH-midazolam-glucuronide beta-glucuronidase | 4-OH-midazolam-glucuronide + H2O => 4-OH-midazolam + D-glucuronate | cytosol | - | 1182721.3.2137_56.peg | -
4-Hydroxydiclofenac Glucuronide beta-glucuronidase | 4-Hydroxydiclofenac Glucuronide + H2O => 4-Hydroxydiclofenac + D-glucuronate + H+ | cytosol | - | 1182721.3.2137_56.peg | -
4-Hydroxybenzyl Ketoprofen Glucuronide beta-glucuronidase | 4-Hydroxybenzyl Ketoprofen Glucuronide + H2O => 4-Hydroxybenzyl Ketoprofen + D-glucuronate + H+ | cytosol | - | 1182721.3.2137_56.peg | -
4-Hydroxy Levamisole Glucuronide beta-glucuronidase | 4-Hydroxy Levamisole Glucuronide + H2O => 4-Hydroxy Levamisole (M1) + D-glucuronate | cytosol | - | 1182721.3.2137_56.peg | -
4-Hydroxymethamphetamine Glucuronide beta-glucuronidase | 4-Hydroxymethamphetamine Glucuronide + H2O => 4-Hydroxymethamphetamine + D-glucuronate + H+ | cytosol | - | 1182721.3.2137_56.peg | -
4-Hydroxypropranolol Glucuronide beta-glucuronidase | 4-Hydroxypropranolol Glucuronide + H2O => 4-Hydroxypropanolol + D-glucuronate | cytosol | - | 1182721.3.2137_56.peg | -
4-Hydroxy Triazolam Glucuronide beta-glucuronidase | 4-Hydroxy Triazolam Glucuronide + H2O => 4-Hydroxytriazolam + D-glucuronate | cytosol | - | 1182721.3.2137_56.peg | -
4-Hydroxyvoriconazole Glucuronide beta-glucuronidase | 4-Hydroxyvoriconazole Glucuronide + H2O => 4-Hydroxyvoriconazole + D-glucuronate + H+ | cytosol | - | 1182721.3.2137_56.peg | -
Dihydrouracil Dehydrogenase (NADP) (5,6-dihydro-fluorouracil) | 5,6-Dihydro-5-fluorouracil + NADP+ <=> 5-Fluorouracil + H+ + NADPH | cytosol | - | 1182721.3.2775_36.peg | -
5-hydroxy-fluvastatin-glucuronide beta-glucuronidase | 5-hydroxy-fluvastatin-glucuronide + H2O => 5-hydroxy-fluvastatin + D-glucuronate | cytosol | - | 1182721.3.2137_56.peg | -
5-Hydroxy-Sulfapyridine-O-Glucuronide beta-glucuronidase | 5-Hydroxy-Sulfapyridine-O-Glucuronide + H2O => 5-Hydroxy-Sulfapyridine + D-glucuronate + H+ | cytosol | - | 1182721.3.2137_56.peg | -
6-beta-OH-gliclazide-glucuronide beta-glucuronidase | 6-beta-OH-gliclazide-glucuronide + H2O => 6-beta-OH-gliclazide + D-glucuronate | cytosol | - | 1182721.3.2137_56.peg | -
6-hydroxy-fluvastatin-glucuronide beta-glucuronidase | 6-hydroxy-fluvastatin-glucuronide + H2O => 6-hydroxy-fluvastatin + D-glucuronate | cytosol | - | 1182721.3.2137_56.peg | -
7-beta-OH-gliclazide beta-glucuronidase | 7-beta-OH-gliclazide-glucuronide + H2O => 7-beta-OH-gliclazide + D-glucuronate | cytosol | - | 1182721.3.2137_56.peg | -
7-hydroxy-Efavirenz Glucuronide beta-glucuronidase | 7-hydroxy-Efavirenz Glucuronide + H2O => 7-hydroxy-Efavirenz + D-glucuronate + H+ | cytosol | - | 1182721.3.2137_56.peg | -
8 14-Dihydroxyefavirenz Glucuronide beta-glucuronidase | 8,14-Dihydroxyefavirenz Glucuronide + H2O => 8,14-Dihydroxyefavirenz + D-glucuronate + H+ | cytosol | - | 1182721.3.2137_56.peg | -
8-hydroxy-Efavirenz Glucuronide beta-glucuronidase | 8-hydroxy-Efavirenz Glucuronide + H2O => 8-hydroxy-Efavirenz + D-glucuronate + H+ | cytosol | - | 1182721.3.2137_56.peg | -
5-aminosalicylic acid acetylation | 5-Aminosalicylic Acid (Mesalamine) + Acetyl-CoA => N-Acetyl-5-Aminosalicylic Acid + CoA | cytosol | - | 1182721.3.1964_48.peg | -
Acetaminophen glucuronide beta-glucuronidase | Acetaminophen glucuronide + H2O => acetaminophen/ paracetamol + D-glucuronate | cytosol | - | 1182721.3.2137_56.peg | -
Acetaminophen Glucuronide beta-glucuronidase | Acetaminophen Glucuronide + H2O => acetaminophen/ paracetamol + D-glucuronate | cytosol | - | 1182721.3.2137_56.peg | -
Acetyl 4-Aminobenzoylglycine Glucuronide beta-glucuronidase | Acetyl 4-Aminobenzoylglycine Glucuronide + H2O => Acetyl 4-Aminobenzoylglycine + D-glucuronate | cytosol | - | 1182721.3.2137_56.peg | -
Glycerone Phosphate Phosphohydrolase (Fostamatinib), periplasmatic | O2 [periplasm] + R788 (Fostamatinib) [periplasm] => CO2 [periplasm] + H+ [cytosol] + phosphate [cytosol] + R406 [periplasm] | several | - | - | -
4-Hydroxyalprazolam Glucuronide beta-glucuronidase | 4-Hydroxyalprazolam Glucuronide + H2O => 4-Hydroxyalprazolam + D-glucuronate | cytosol | - | 1182721.3.2137_56.peg | -
Alpha-Hydroxyalprazolam Glucuronide beta-glucuronidase | Alpha-Hydroxyalprazolam Glucuronide + H2O => Alpha-Hydroxyalprazolam + D-glucuronate | cytosol | - | 1182721.3.2137_56.peg | -
Desmethylalfentanil Glucuronide (AM14 Glucuronide) beta-glucuronidase | Desmethylalfentanil Glucuronide (AM14 Glucuronide) + H2O => Desmethylalfentanil (AM14) + D-glucuronate + H+ | cytosol | - | 1182721.3.2137_56.peg | -
AM1c-glucuronide (cyclosporine) beta-glucuronidase | AM1c-glucuronide (cyclosporine) + H2O => AM1c (cyclosporine) + D-glucuronate | cytosol | - | 1182721.3.2137_56.peg | -
N-(4-Hydroxyphenyl)Propanamide Glucuronide (AM5 Glucuronide) beta-glucuronidase | N-(4-Hydroxyphenyl)Propanamide Glucuronide (AM5 Glucuronide) + H2O => N-(4-Hydroxyphenyl)Propanamide (AM5) + D-glucuronate + H+ | cytosol | - | 1182721.3.2137_56.peg | -
Desmethylnoralfentanil Glucuronide (AM6 Glucuronide) beta-glucuronidase | Desmethylnoralfentanil Glucuronide (AM6 Glucuronide) + H2O => Desmethylnoralfentanil (AM6) + D-glucuronate + H+ | cytosol | - | 1182721.3.2137_56.peg | -
Carboxylamiodarone Glucuronide (M19) beta-glucuronidase | Carboxylamiodarone Glucuronide (M19) + H2O => Carboxylamiodarone (M12) + D-glucuronate + H+ | cytosol | - | 1182721.3.2137_56.peg | -
Amiodarone Glucuronide (M16) beta-glucuronidase | Amiodarone Glucuronide (M16) + H2O => Amiodarone + D-glucuronate + H+ | cytosol | - | 1182721.3.2137_56.peg | -
Amantadine M6 Glucuronide beta-glucuronidase | Amantadine M6 Glucuronide + H2O => Oxidation Product Of M3 M6 + D-glucuronate | cytosol | - | 1182721.3.2137_56.peg | -
4-Aminobenzoylglycine Glucuronide beta-glucuronidase | 4-Aminobenzoylglycine Glucuronide + H2O => 4-Aminobenzoylglycine + D-glucuronate | cytosol | - | 1182721.3.2137_56.peg | -
atorvastatin-acyl-glucuronide / G2 beta-glucuronidase | atorvastatin-acyl-glucuronide / G2 => atorvastatin-lactone + D-glucuronate | cytosol | - | 1182721.3.2137_56.peg | -
atorvastatin-ether-glucuronide -G1 beta-glucuronidase | atorvastatin-ether-glucuronide -G1 + 2 H2O => atorvastatin-acid + 2 D-glucuronate | cytosol | - | 1182721.3.2137_56.peg | -
atorvastatin-lactone-ether-glucuronide / G3 beta-glucuronidase | atorvastatin-lactone-ether-glucuronide / G3 + H2O => atorvastatin-lactone + D-glucuronate | cytosol | - | 1182721.3.2137_56.peg | -
Bis-(P-Hydroxy-Phenyl)-Pyridyl-2-Methane Glucuronide beta-glucuronidase | Bis-(P-Hydroxy-Phenyl)-Pyridyl-2-Methane Glucuronide + H2O => (Bis-(P-Hydroxyphenyl)-Pyridyl-2-Methane + D-glucuronate + H+ | cytosol | - | 1182721.3.2137_56.peg | -
BILR M10 beta-glucuronidase | BILR M10 + H2O => BILR 355 + D-glucuronate + H+ | cytosol | - | 1182721.3.2137_56.peg | -
BILR M12 beta-glucuronidase | BILR M12 + H2O => BILR M7 + D-glucuronate + H+ | cytosol | - | 1182721.3.2137_56.peg | -
BILR M15 beta-glucuronidase | BILR M15 + H2O => BILR M14 + D-glucuronate + H+ | cytosol | - | 1182721.3.2137_56.peg | -
BILR M16 beta-glucuronidase | BILR M16 + H2O => BILR 355 + D-glucuronate + H+ | cytosol | - | 1182721.3.2137_56.peg | -
Bosentan Glucuronide beta-glucuronidase | Bosentan Glucuronide + H2O => Bosentan + D-glucuronate + H+ | cytosol | - | 1182721.3.2137_56.peg | -
Benzoic Acid Glucuronide beta-glucuronidase | Benzoic Acid Glucuronide + H2O => benzoate + D-glucuronate + H+ | cytosol | - | 1182721.3.2137_56.peg | -
S-carboxy ibuprofen beta-glucuronidase | S-carboxy ibuprofen glucuronide + H2O => S-carboxy ibuprofen + D-glucuronate + H+ | cytosol | - | 1182721.3.2137_56.peg | -
Carbamazepine Glucuronide beta-glucuronidase | Carbamazepine Glucuronide + H2O => Carbamazepine + D-glucuronate | cytosol | - | 1182721.3.2137_56.peg | -
Cytochrome Cbb3 oxidase (Ubiquinol), periplasmatic | 4 H+ [cytosol] + 0.5 O2 [cytosol] + Ubiquinol-8 [cytosol] => H2O [cytosol] + 4 H+ [periplasm] + Ubiquinone-8 [cytosol] | several | - | - | -
CD6168 Glucuronide beta-glucuronidase | CD6168 Glucuronide + H2O => CD6168 + D-glucuronate + 2 H+ | cytosol | - | 1182721.3.2137_56.peg | -
Chloramphenicol 3-Glucuronide beta-glucuronidase | Chloramphenicol 3-Glucuronide + H2O => Chloramphenicol + D-glucuronate | cytosol | - | 1182721.3.2137_56.peg | -
Carboxycelecoxib Glucuronide beta-glucuronidase | Carboxycelecoxib Glucuronide + H2O => Carboxycelecoxib + D-glucuronate + H+ | cytosol | - | 1182721.3.2137_56.peg | -
Celecoxib Glucuronide beta-glucuronidase | Celecoxib Glucuronide + H2O => Celecoxib + D-glucuronate | cytosol | - | 1182721.3.2137_56.peg | -
Clopidogrel Acyl-Beta-D-Glucuronide beta-glucuronidase | Clopidogrel Acyl-Beta-D-Glucuronide + H2O => Clopidogrel Carboxylic Acid + D-glucuronate | cytosol | - | 1182721.3.2137_56.peg | -
cerivastatin-M1-glucuronide beta-glucuronidase | cerivastatin-M1-glucuronide + H2O => cerivastatin-M1 + D-glucuronate | cytosol | - | 1182721.3.2137_56.peg | -
cerivastatin-M23-glucuronide beta-glucuronidase | cerivastatin-M23-glucuronide + H2O => cerivastatin-M23 + D-glucuronate | cytosol | - | 1182721.3.2137_56.peg | -
Deaminated Amiodarone Glucuronide (M14) beta-glucuronidase | Deaminated Amiodarone Glucuronide (M14) + H2O => Deaminated Amiodarone (M5) + D-glucuronate | cytosol | - | 1182721.3.2137_56.peg | -
Diclofenac Acyl Glucuronide beta-glucuronidase | Diclofenac Acyl Glucuronide + H2O => Diclofenac + D-glucuronate + H+ | cytosol | - | 1182721.3.2137_56.peg | -
Di-N-Desethylamiodarone Glucuronide Conjugate (DDEA_Glc) beta-glucuronidase | Di-N-Desethylamiodarone Glucuronide Conjugate (DDEA_Glc) + H2O => Di-N-Desethylamiodarone (DDEA) + D-glucuronate | cytosol | - | 1182721.3.2137_56.peg | -
Desmethylastemozole Glucuronide beta-glucuronidase | Desmethylastemozole Glucuronide + H2O => Desmethylastemizole + D-glucuronate | cytosol | - | 1182721.3.2137_56.peg | -
Digoxin 16-Glucuronide beta-glucuronidase | Digoxin 16-Glucuronide + H2O => Digoxin + D-glucuronate + H+ | cytosol | - | 1182721.3.2137_56.peg | -
Deleobuvir Glucuronide beta-glucuronidase | Deleobuvir Glucuronide + H2O => Deleobuvir + D-glucuronate + 2 H+ | cytosol | - | 1182721.3.2137_56.peg | -
Donepezil Metabolite M11 beta-glucuronidase | Donepezil Metabolite M11 + H2O => 6-O-Desmethyldonepezil + D-glucuronate | cytosol | - | 1182721.3.2137_56.peg | -
Donepezil Metabolite M12 beta-glucuronidase | Donepezil Metabolite M12 + H2O => 5-O-Desmethyl Donepezil + D-glucuronate | cytosol | - | 1182721.3.2137_56.peg | -
Donepezil Metabolite M13 beta-glucuronidase | Donepezil Metabolite M13 + H2O => Donepezil Metabolite M9 + D-glucuronate | cytosol | - | 1182721.3.2137_56.peg | -
Donepezil Metabolite M14 beta-glucuronidase | Donepezil Metabolite M14 + H2O => Donepezil Metabolite M9 + D-glucuronate | cytosol | - | 1182721.3.2137_56.peg | -
Etravarine Dihydroxylated Glucuronide beta-glucuronidase | Etravarine Dihydroxylated Glucuronide + H2O => Etravarine Dihydroxylated (M4, M5, M6) + D-glucuronate + H+ | cytosol | - | 1182721.3.2137_56.peg | -
Dihydroxyvoriconazole Glucuronide beta-glucuronidase | Dihydroxyvoriconazole Glucuronide + H2O => Dihydroxyvoriconazole + D-glucuronate + H+ | cytosol | - | 1182721.3.2137_56.peg | -
Dextrorphan O-Glucuronide beta-glucuronidase | Dextrorphan O-Glucuronide + H2O => Dextrorphan + D-glucuronate + H+ | cytosol | - | 1182721.3.2137_56.peg | -
Efavirenz Glucuronide beta-glucuronidase | Efavirenz Glucuronide + H2O => Efavirenz + D-glucuronate + H+ | cytosol | - | 1182721.3.2137_56.peg | -
Eltrombopag Glucuronide (M2) beta-glucuronidase | Eltrombopag Glucuronide (M2) + H2O => Eltrombopag + D-glucuronate + H+ | cytosol | - | 1182721.3.2137_56.peg | -
Eltrombopag M4 (Glucuronide Conjugate) beta-glucuronidase | Eltrombopag M4 (Glucuronide Conjugate) + H2O => D-glucuronate + H+ + Sb_Y (Intermediate Of M4) | cytosol | - | 1182721.3.2137_56.peg | -
Estradiol-17-glucuronide beta-glucuronidase | 17beta-estradiol 3-glucosiduronic acid + H2O => Estradiol c + D-glucuronate + H+ | cytosol | - | 1182721.3.2137_56.peg | -
Estriol-16-glucuronide beta-glucuronidase | 16-Glucuronide-estriol + H2O => Estriol c + D-glucuronate + H+ | cytosol | - | 1182721.3.2137_56.peg | -
Estrone-3-glucuronide beta-glucuronidase | estrone 3-glucosiduronic acid + H2O => Estrone cytosol + D-glucuronate + H+ | cytosol | - | 1182721.3.2137_56.peg | -
Ezetimibe Glucuronide beta-glucuronidase | Ezetimibe Glucuronide + H2O => Ezetimibe + D-glucuronate | cytosol | - | 1182721.3.2137_56.peg | -
Cytosine Deaminase (5-Fluorocytosine) | 5-Fluorocytosine + H2O + H+ => 5-Fluorouracil + Ammonium | cytosol | - | 1182721.3.812.peg | -
Cytosine Deaminase (5-Fluorocytosine), periplasmatic | 5-Fluorocytosine + H2O + H+ => 5-Fluorouracil + Ammonium | periplasm | - | - | -
fluvstatin-glucuronide beta-glucuronidase | fluvstatin-glucuronide + H2O => fluvastatin + D-glucuronate | cytosol | - | 1182721.3.2137_56.peg | -
des-isopropyl-dihydro-fluvastatin-tetranor-glucuronide beta-glucuronidase | des-isopropyl-dihydro-fluvastatin-tetranor-glucuronide + H2O => des-isopropyl-dihydro-fluvastatin-tetranor + D-glucuronate | cytosol | - | 1182721.3.2137_56.peg | -
Galantamine Glucuronide beta-glucuronidase | Galantamine Glucuronide + H2O => D-glucuronate + Galantamine | cytosol | - | 1182721.3.2137_56.peg | -
Gemfibrozil 1-O-Beta-Glucuronide beta-glucuronidase | Gemfibrozil 1-O-Beta-Glucuronide + H2O => D-glucuronate + Gemfibrozil + H+ | cytosol | - | 1182721.3.2137_56.peg | -
M3 Glucuronide beta-glucuronidase | M3 Glucuronide + H2O => D-glucuronate + Gemfibrozil M3 (Benzoic Acid Metabolite) + H+ | cytosol | - | 1182721.3.2137_56.peg | -
M2 Glucuronide beta-glucuronidase | M2 Glucuronide + H2O => D-glucuronate + Gemfibrozil M2 (Benzyl Alcohol Metabolite) + H+ | cytosol | - | 1182721.3.2137_56.peg | -
M1 Glucuronide beta-glucuronidase | M1 Glucuronide + H2O => D-glucuronate + Gemfibrozil M1 (4-Ring Hydroxylated Metabolite) + H+ | cytosol | - | 1182721.3.2137_56.peg | -
glucuronide-thiomethyl-acetaminophen conjugate beta-glucuronidase | glucuronide-thiomethyl-acetaminophen conjugate + H2O => D-glucuronate + thiomethyl-conjugate-acetaminophen | cytosol | - | 1182721.3.2137_56.peg | -
H+/K+ Gastric/Non-Gastric P-ATPase And ABC ATPase, periplasmatic | ATP [cytosol] + H2O [cytosol] + potassium [periplasm] => ADP [cytosol] + H+ [periplasm] + potassium [cytosol] + phosphate [cytosol] | several | 3.6.3.10, 3.6.3.12 | - | -
Hesperetin 3 7-Diglucuronide beta-glucuronidase | H2O + Hesperetin 3,7-Diglucuronide => D-glucuronate + Hesperetin 7-O-Glucuronide (Aglycone Of Hesperidin) | cytosol | - | 1182721.3.2137_56.peg | -
Hesperetin 7-O-Glucuronide (Aglycone Of Hesperidin) beta-glucuronidase | H2O + Hesperetin 7-O-Glucuronide (Aglycone Of Hesperidin) => D-glucuronate + Hesperetin | cytosol | - | 1182721.3.2137_56.peg | -
Hesperetin 3 7-Diglucuronide beta-glucuronidase | H2O + Hesperetin 3,7-Diglucuronide => D-glucuronate + Hesperetin 3-O-Glucuronide (Aglycone Of Hesperidin) | cytosol | - | 1182721.3.2137_56.peg | -
Hesperetin 3-O-Glucuronide (Aglycone Of Hesperidin) beta-glucuronidase | H2O + Hesperetin 3-O-Glucuronide (Aglycone Of Hesperidin) => D-glucuronate + Hesperetin | cytosol | - | 1182721.3.2137_56.peg | -
Hesperetin 3-O-Glucuronide 7-Sulfate beta-glucuronidase | H2O + Hesperetin 3-O-Glucuronide 7-Sulfate => D-glucuronate + H+ + Hesperetin 7-O-Sulfate | cytosol | - | 1182721.3.2137_56.peg | -
Hesperetin 7-O-Glucuronide 3-Sulfate beta-glucuronidase | H2O + Hesperetin 7-O-Glucuronide 3-Sulfate => D-glucuronate + H+ + Hesperetin 3-O-Sulfate | cytosol | - | 1182721.3.2137_56.peg | -
ibuprofen acyl glucuronide beta-glucuronidase | H2O + ibuprofen acyl glucuronide => D-glucuronate + H+ + ibuprofen-S | cytosol | - | 1182721.3.2137_56.peg | -
Indomethacin Glucuronide beta-glucuronidase | H2O + Indomethacin Glucuronide => D-glucuronate + H+ + Indomethacin | cytosol | - | 1182721.3.2137_56.peg | -
Indanyl Glucuronide M1 beta-glucuronidase | H2O + Indanyl Glucuronide M1 => D-glucuronate + H+ + Indinavir | cytosol | - | 1182721.3.2137_56.peg | -
5-aminosalicylic acid acetylation | Acetyl-CoA + Isoniazid <=> N-Acetylisoniazid + CoA | cytosol | - | 1182721.3.1964_48.peg | -
Isosorbide 5-Mononitrate 2-Beta-D-Glucuronide beta-glucuronidase | H2O + Isosorbide 5-Mononitrate 2-Beta-D-Glucuronide => D-glucuronate + Isosorbide 5-Mononitrate | cytosol | - | 1182721.3.2137_56.peg | -
Ketoprofen Glucuronide beta-glucuronidase | H2O + Ketoprofen Glucuronide => D-glucuronate + H+ + Ketoprofen (2-(3-Benzoylphenyl)Propionic Acid) | cytosol | - | 1182721.3.2137_56.peg | -
Losartan-N1-glucuronide beta-glucuronidase | H2O + Losartan-N1-glucuronide => D-glucuronate + H+ + Losartan | cytosol | - | 1182721.3.2137_56.peg | -
Losartan-M4 (glucuronide derivative) beta-glucuronidase | H2O + Losartan-M4 (glucuronide derivative) => D-glucuronate + H+ + Losartan-E3174/ losartan-M6 | cytosol | - | 1182721.3.2137_56.peg | -
Losartan-N2-glucuronide / Losartan-M7 beta-glucuronidase | H2O + Losartan-N2-glucuronide / Losartan-M7 => D-glucuronate + H+ + Losartan | cytosol | - | 1182721.3.2137_56.peg | -
Midazolam-glucuronide beta-glucuronidase | H2O + Midazolam-Glucuronide => D-glucuronate + H+ + Midazolam | cytosol | - | 1182721.3.2137_56.peg | -
Midazolam Glucuronide beta-glucuronidase | H2O + Midazolam Glucuronide => D-glucuronate + Midazolam | cytosol | - | 1182721.3.2137_56.peg | -
Misonidazole Glucuronide beta-glucuronidase | H2O + Misonidazole Glucuronide => D-glucuronate + Misonidazole | cytosol | - | 1182721.3.2137_56.peg | -
Morphine 3-Glucuronide beta-glucuronidase | H2O + Morphine 3-Glucuronide => D-glucuronate + H+ + Morphine | cytosol | - | 1182721.3.2137_56.peg | -
Morphine 6-Glucuronide beta-glucuronidase | H2O + Morphine 6-Glucuronide => D-glucuronate + H+ + Morphine | cytosol | - | 1182721.3.2137_56.peg | -
Metronidazole Beta-D-Glucuronide beta-glucuronidase | H2O + Metronidazole Beta-D-Glucuronide => D-glucuronate + Metronidazole | cytosol | - | 1182721.3.2137_56.peg | -
Nisoldipine (M5) Glucuronide beta-glucuronidase | H2O + Nisoldipine (M5) Glucuronide => D-glucuronate + H+ + Nisoldipine (M5) | cytosol | - | 1182721.3.2137_56.peg | -
Norverapamil Glucuronide beta-glucuronidase | H2O + H+ + Norverapamil Glucuronide => D-glucuronate + Norverapamil | cytosol | - | 1182721.3.2137_56.peg | -
beta-glucuronidase reaction product export Norverapamil, periplasmatic | Norverapamil [cytosol] => Norverapamil [periplasm] | several | - | - | -
N-Hydroxylated Phenacetin Glucuronide beta-glucuronidase | N-Hydroxylated Phenacetin Glucuronide + H2O => N-Hydroxylated Phenacetin + D-glucuronate | cytosol | - | 1182721.3.2137_56.peg | -
O-Desmethylepigalantamine Glucuronide beta-glucuronidase | H2O + O-Desmethylepigalantamine Glucuronide => D-glucuronate + O-Desmethylepigalantamine | cytosol | - | 1182721.3.2137_56.peg | -
O-Desmethylgalantamine Glucuronide beta-glucuronidase | H2O + O-Desmethylgalantamine Glucuronide => D-glucuronate + O-Desmethylgalantamine | cytosol | - | 1182721.3.2137_56.peg | -
Etravarine Monohydroxylated Glucuronide (M7) beta-glucuronidase | H2O + Etravarine Monohydroxylated Glucuronide (M7) => D-glucuronate + H+ + Etravarine Monohydroxylated (M1, M2, M3) | cytosol | - | 1182721.3.2137_56.peg | -
Phenobarbital O-Glucuronide beta-glucuronidase | H2O + Phenobarbital O-Glucuronide => D-glucuronate + P-Hydroxyphenobarbital | cytosol | - | 1182721.3.2137_56.peg | -
3-(3-Hydroxyphenyl)Propionate Glucuronide beta-glucuronidase | H2O + 3-(3-Hydroxyphenyl)Propionate Glucuronide => D-glucuronate + p-hydroxyphenylpropionic acid | cytosol | - | 1182721.3.2137_56.peg | -
Phenacetin Glucuronide beta-glucuronidase | H2O + Phenacetin Glucuronide => N-Hydroxylated Phenacetin + D-glucuronate | cytosol | - | 1182721.3.2137_56.peg | -
Probenecid Acyl Beta-D-Glucuronide beta-glucuronidase | H2O + Probenecid Acyl Beta-D-Glucuronide => D-glucuronate + H+ + Probenecid | cytosol | - | 1182721.3.2137_56.peg | -
Prontosil Glucuronide beta-glucuronidase | H2O + Prontosil Glucuronide => D-glucuronate + Prontosil | cytosol | - | 1182721.3.2137_56.peg | -
Propranolol Glucuronide beta-glucuronidase | H2O + Propranolol Glucuronide => D-glucuronate + Propranolol | cytosol | - | 1182721.3.2137_56.peg | -
Paroxetine Mii Glucuronide beta-glucuronidase | H2O + Paroxetine Mii Glucuronide => D-glucuronate + H+ + Paroxetine Mii | cytosol | - | 1182721.3.2137_56.peg | -
Paroxetine Mi Glucuronide beta-glucuronidase | H2O + Paroxetine Mi Glucuronide => D-glucuronate + H+ + Paroxetine Mi | cytosol | - | 1182721.3.2137_56.peg | -
pitavastatin-glucuronide beta-glucuronidase | 2 H2O + pitavastatin-glucuronide => 2 D-glucuronate + 2 H+ + pitavastatin | cytosol | - | 1182721.3.2137_56.peg | -
pravastatin glucuronide beta-glucuronidase | H2O + pravastatin glucuronide => D-glucuronate + pravastatin | cytosol | - | 1182721.3.2137_56.peg | -
Lactam N-Glucuronide Of R406 beta-glucuronidase | H2O + Lactam N-Glucuronide Of R406 => D-glucuronate + H+ + R406 | cytosol | - | 1182721.3.2137_56.peg | -
Glucuronide R529 beta-glucuronidase | H2O + Glucuronide R529 => D-glucuronate + H+ + R529 | cytosol | - | 1182721.3.2137_56.peg | -
Regorafenib-glucuronide beta-glucuronidase | H2O + regorafenib-N-ß-glucuronide => D-glucuronate + H+ + Regorafenib | cytosol | - | 1182721.3.2137_56.peg | -
Repaglinide Acyl-Beta-D-Glucuronide beta-glucuronidase | H2O + Repaglinide Acyl-Beta-D-Glucuronide => D-glucuronate + H+ + Repaglinide | cytosol | - | 1182721.3.2137_56.peg | -
SKF 104557 Carbamyl Glucuronide beta-glucuronidase | H2O + SKF 104557 Carbamyl Glucuronide => CO2 + D-glucuronate + H+ + SKF 104557 (N-Despropyl Ropinirole) | cytosol | - | 1182721.3.2137_56.peg | -
SKF 96990 Glucuronide beta-glucuronidase | H2O + SKF 96990 Glucuronide => D-glucuronate + SKF 96990 | cytosol | - | 1182721.3.2137_56.peg | -
SKF 89124 Glucuronide beta-glucuronidase | H2O + SKF 89124 Glucuronide => D-glucuronate + Hydroxy Ropinirole | cytosol | - | 1182721.3.2137_56.peg | -
rosuvastatin-glucuronide beta-glucuronidase | 2 H2O + rosuvastatin-glucuronide => 2 D-glucuronate + 2 H+ + rosuvastatin | cytosol | - | 1182721.3.2137_56.peg | -
R-6-Hydroxywarfarin Glucuronate beta-glucuronidase | R-6-Hydroxywarfarin Glucuronate + H2O => R-6-Hydroxywarfarin + D-glucuronate + 2 H+ | cytosol | - | 1182721.3.2137_56.peg | -
R-7-Hydroxy Warfarin Glucuronate beta-glucuronidase | R-7-Hydroxy Warfarin Glucuronate + H2O => R-7-Hydroxywarfarin + D-glucuronate + 2 H+ | cytosol | - | 1182721.3.2137_56.peg | -
R-8-Hydroxywarfarin Glucuronate beta-glucuronidase | R-8-Hydroxywarfarin Glucuronate + H2O => R-8-Hydroxywarfarin + D-glucuronate + 2 H+ | cytosol | - | 1182721.3.2137_56.peg | -
SCH 488128 beta-glucuronidase | H2O + SCH 488128 => Ezetimibe + D-glucuronate | cytosol | - | 1182721.3.2137_56.peg | -
SCH 57871 Glucuronide beta-glucuronidase | H2O + SCH 57871 Glucuronide => D-glucuronate + SCH 57871 | cytosol | - | 1182721.3.2137_56.peg | -
Selenate reductase (2-demethylmenaquinone), periplasmatic | 2-Demethylmenaquinol 8 [cytosol] + selenate [periplasm] => 2-Demethylmenaquinone 8 [cytosol] + H2O [periplasm] + selenite [periplasm] | several | - | - | -
Selenate reductase (Menaquinol), periplasmatic | Menaquinol 8 [cytosol] + selenate [periplasm] => H2O [periplasm] + Menaquinone 8 [cytosol] + selenite [periplasm] | several | - | - | -
Nw 1689 Acyl Glucuronide beta-glucuronidase | H2O + Nw 1689 Acyl Glucuronide => D-glucuronate + H+ + Nw 1689 (N-Dealkylated Safinamide) | cytosol | - | 1182721.3.2137_56.peg | -
Sulfathiazole Glucuronide beta-glucuronidase | H2O + Sulfathiazole Glucuronide => D-glucuronate + Sulfathiazole | cytosol | - | 1182721.3.2137_56.peg | -
simvastatin-acyl-glucuronide beta-glucuronidase | H2O + simvastatin-acyl-glucuronide => D-glucuronate + H+ + simvastatin dihydroxy acid form | cytosol | - | 1182721.3.2137_56.peg | -
2-Sulfamoylacetylphenol Glucuronide beta-glucuronidase | H2O + 2-Sulfamoylacetylphenol Glucuronide => D-glucuronate + H+ + 2-Sulfamoylacetylphenol | cytosol | - | 1182721.3.2137_56.peg | -
SN38 glucuronide beta-glucuronidase | H2O + SN38 glucuronide => D-glucuronate + H+ + SN-38 | cytosol | - | 1182721.3.2137_56.peg | -
Sulfinpyrazone Glucuronide beta-glucuronidase | H2O + Sulfinpyrazone Glucuronide => D-glucuronate + Sulfinpyrazone | cytosol | - | 1182721.3.2137_56.peg | -
Sulfinpyrazone Sulfone Glucuronide beta-glucuronidase | H2O + Sulfinpyrazone Sulfone Glucuronide => D-glucuronate + Sulfinpyrazone Sulfone | cytosol | - | 1182721.3.2137_56.peg | -
Sitagliptin M3 (Ether Glucuronide Conjugate Of A Hydroxylated Derivative) beta-glucuronidase | H2O + Sitagliptin M3 (Ether Glucuronide Conjugate Of A Hydroxylated Derivative) => D-glucuronate + Sitagliptin | cytosol | - | 1182721.3.2137_56.peg | -
Sitagliptin M4 (N-Carbomyl Glucuronide Conjugate) beta-glucuronidase | H2O + H+ + Sitagliptin M4 (N-Carbomyl Glucuronide Conjugate) => CO2 + D-glucuronate + Sitagliptin | cytosol | - | 1182721.3.2137_56.peg | -
S-4-Hydroxywarfarin Glucuronate beta-glucuronidase | S-4-Hydroxywarfarin Glucuronate + H2O => S-4-Hydroxywarfarin + D-glucuronate + 2 H+ | cytosol | - | 1182721.3.2137_56.peg | -
S-6-Hydroxywarfarin Glucuronate beta-glucuronidase | S-6-Hydroxywarfarin Glucuronate + H2O => S-6-Hydroxywarfarin + D-glucuronate + 2 H+ | cytosol | - | 1182721.3.2137_56.peg | -
N-(2-Methyl-3-Chlorophenyl)-Anthranilic Acid beta-glucuronidase | H2O + N-(2-Methyl-3-Chlorophenyl)-Anthranilic Acid => D-glucuronate + H+ + Tolfenamic Acid | cytosol | - | 1182721.3.2137_56.peg | -
Troglitazone Glucuronide beta-glucuronidase | H2O + Troglitazone Glucuronide => D-glucuronate + Troglitazone | cytosol | - | 1182721.3.2137_56.peg | -
NAD(P) transhydrogenase, periplasmatic | 2 H+ [periplasm] + NADH [cytosol] + NADP+ [cytosol] => 2 H+ [cytosol] + NAD+ [cytosol] + NADPH [cytosol] | several | 1.6.1.1 | - | -
N-(2-Hydroxymethyl-3-Chlorophenyl)-Anthranilic Acid beta-glucuronidase | H2O + N-(2-Hydroxymethyl-3-Chlorophenyl)-Anthranilic Acid => D-glucuronate + H+ + Tolfenamic Acid 2 | cytosol | - | 1182721.3.2137_56.peg | -
N-(2-Hydroxymethyl-3-Chloro-4-Hydroxyphenyl)-Anthranilic Acid beta-glucuronidase | H2O + N-(2-Hydroxymethyl-3-Chloro-4-Hydroxyphenyl)-Anthranilic Acid => D-glucuronate + H+ + Tolfenamic Acid 2A | cytosol | - | 1182721.3.2137_56.peg | -
N-(2-Formyl-3-Chlorophenyl) Anthranilic Acid beta-glucuronidase | H2O + N-(2-Formyl-3-Chlorophenyl) Anthranilic Acid => D-glucuronate + H+ + Tolfenamic Acid 3 | cytosol | - | 1182721.3.2137_56.peg | -
Tolfenamic Acid M4A beta-glucuronidase | H2O + Tolfenamic Acid M4A => D-glucuronate + H+ + Tolfenamic Acid 1A | cytosol | - | 1182721.3.2137_56.peg | -
N-(2-Methyl-3- Chloro-4-Hydroxyphenyl)-Anthranilic Acid beta-glucuronidase | H2O + N-(2-Methyl-3- Chloro-4-Hydroxyphenyl)-Anthranilic Acid => D-glucuronate + H+ + Tolfenamic Acid 1A | cytosol | - | 1182721.3.2137_56.peg | -
Tolfenamic Acid M5A beta-glucuronidase | H2O + Tolfenamic Acid M5A => D-glucuronate + Tolfenamic Acid 1B | cytosol | - | 1182721.3.2137_56.peg | -
Tolfenamic Acid M5B beta-glucuronidase | H2O + Tolfenamic Acid M5B => D-glucuronate + N-(2-Methyl-3-Chloro-5-Hydroxyphenyl)-Anthranilic Acid | cytosol | - | 1182721.3.2137_56.peg | -
N-(2-Methyl-3-Chloro-5-Hydroxyphenyl)-Anthranilic Acid beta-glucuronidase | H2O + N-(2-Methyl-3-Chloro-5-Hydroxyphenyl)-Anthranilic Acid => D-glucuronate + H+ + Tolfenamic Acid 1B | cytosol | - | 1182721.3.2137_56.peg | -
N-(2-Carboxy-3-Chlorophenyl)-Anthranilic Acid beta-glucuronidase | H2O + N-(2-Carboxy-3-Chlorophenyl)-Anthranilic Acid => D-glucuronate + H+ + Tolfenamic Acid 4 | cytosol | - | 1182721.3.2137_56.peg | -
N-(2-Methyl-3-Chloro-4-Metoxyphenyl)-Anthranilic Acid beta-glucuronidase | H2O + N-(2-Methyl-3-Chloro-4-Metoxyphenyl)-Anthranilic Acid => D-glucuronate + H+ + Tolfenamic Acid 1X | cytosol | - | 1182721.3.2137_56.peg | -
Telmisartan Glucuronide beta-glucuronidase | H2O + Telmisartan Glucuronide => D-glucuronate + H+ + Telmisartan | cytosol | - | 1182721.3.2137_56.peg | -
Tolcapone N-Acetyl Amino Glucuronide beta-glucuronidase | H2O + Tolcapone N-Acetyl Amino Glucuronide => D-glucuronate + Tolcapone N-Acetyl Amino Metabolite | cytosol | - | 1182721.3.2137_56.peg | -
Tolcapone Amine Glucuronide beta-glucuronidase | H2O + Tolcapone Amine Glucuronide => D-glucuronate + Tolcapone Amine Derivative | cytosol | - | 1182721.3.2137_56.peg | -
Tolcapone 3-Beta-D-Glucuronide beta-glucuronidase | H2O + Tolcapone 3-Beta-D-Glucuronide => D-glucuronate + Tolcapone | cytosol | - | 1182721.3.2137_56.peg | -
Tempol 1-O-Glucuronide And 4-O-Glucoside beta-glucuronidase | H2O + Tempol 1-O-Glucuronide And 4-O-Glucoside => D-glucuronate + H+ + Tempol 4-O-Glucoside | cytosol | - | 1182721.3.2137_56.peg | -
Tempol 4-O-Glucuronide beta-glucuronidase | H2O + Tempol 4-O-Glucuronide => D-glucuronate + H+ + Tempol Hydroxylamine | cytosol | - | 1182721.3.2137_56.peg | -
thiomethyl-sulphoxide-acetaminophen-glucuronide beta-glucuronidase | H2O + thiomethyl-sulphoxide-acetaminophen-glucuronide => D-glucuronate + thiomethyl-sulphoxide-conjugate-acetaminophen | cytosol | - | 1182721.3.2137_56.peg | -
Eltrombopag M3 (Glucuronide Conjugate) beta-glucuronidase | 2 S-Adenosyl-L-homocysteine + Eltrombopag M3 (Glucuronide Conjugate) + 4 H+ + 2 NADH => 2 S-Adenosyl-L-methionine + D-glucuronate + 2 NAD+ + Sb-611855 (Intermediate Of M3) | cytosol | - | 1182721.3.2137_56.peg | -
glucuronide-conjugate of 3-methoxy-acetaminophen beta-glucuronidase | S-Adenosyl-L-methionine + glucuronide-conjugate of 3-methoxy-acetaminophen + H2O => 3-methoxy-acetaminophen + S-Adenosyl-L-homocysteine + D-glucuronate + H+ | cytosol | - | 1182721.3.2137_56.peg | -